blankName (saracardoso/Metabolic_Models): Prostaglandin biosynthesis
Organism: Homo sapiens
61 reactions and 39 genes.

1. MAR01305, EC 1.14.99.1
   arachidonate + 2 O2 → prostaglandin G2  (endoplasmic reticulum)
   Genes: PTGS2 or PTGS1
   Evidence: PMID 4521806, 4776443
   KEGG R01590; MetaNetX MNXR124630 Closed in the default model.

2. MAR01307, EC 1.14.99.1
   2 H+ + prostaglandin G2 → H2O + prostaglandin H2  (endoplasmic reticulum)
   Genes: PTGS2 or PTGS1
   Evidence: PMID 4514999
   MetaNetX MNXR124631 Closed in the default model.

3. MAR01308, EC 5.3.99.4
   prostaglandin H2 → prostaglandin I2  (endoplasmic reticulum)
   Genes: PTGIS
   Evidence: PMID 15115769
   Rhea 23581, 23580; KEGG R02267; MetaNetX MNXR107419 Closed in the default model.

4. MAR01313, EC 5.3.99.5
   prostaglandin H2 → thromboxane A2  (endoplasmic reticulum)
   Genes: TBXAS1
   Evidence: PMID 7925341, 11465543
   Rhea 17138, 17137; KEGG R02268; MetaNetX MNXR107420 Closed in the default model.

5. MAR01315
   H2O + thromboxane A2 → thromboxane B2  (endoplasmic reticulum)
   KEGG R03878; MetaNetX MNXR108496 Closed in the default model.

6. MAR01310
   6-oxo-prostaglandin F1alpha → H2O + prostaglandin I2  (endoplasmic reticulum)
   Evidence: PMID 10534257
   KEGG R03521; MetaNetX MNXR103762 Closed in the default model.

7. NAD Dependent 11-Hydroxythromboxane B2 Dehydrogenase
   11-dehydro-thromboxane B2 + H+ + NADH ⇌ NAD+ + thromboxane B2  (cytosol)
   Rhea 52315, 52312; KEGG R05060; MetaNetX MNXR109296

8. MAR01319
   6-oxo-prostaglandin E1 + H+ + NADH ⇌ 6-oxo-prostaglandin F1alpha + NAD+  (cytosol)

9. MAR01318
   6-oxo-prostaglandin F1alpha → H2O + prostaglandin I2  (cytosol)
   KEGG R03521; MetaNetX MNXR103762 Closed in the default model.

10. MAR01320
   6-oxo-prostaglandin F1alpha + 2 H+ + 2 NADH ⇌ H2O + 2 NAD+ + prostaglandin F1alpha  (cytosol)

11. MAR01321, EC 4.2.1.-
   H2O + prostaglandin A2 → prostaglandin E2  (cytosol)
   Genes: RPP14 or SCARF2
   Evidence: PMID 10200320, 234423
   Rhea 50539, 50536; KEGG R02583; MetaNetX MNXR107594 Closed in the default model.

12. MAR01324
   H2O + prostaglandin B2 ⇌ prostaglandin E2  (cytosol)
   Evidence: PMID 11447235
   MetaNetX MNXR103603

13. MAR01341, EC 3.1.-.-
   H2O + prostaglandin-PGE2-glyceryl ester ⇌ glycerol + H+ + prostaglandin E2  (cytosol)
   Evidence: PMID 11447235

14. MAR01342, EC 3.1.-.-
   H2O + prostaglandin-PGE2-1-glyceryl ester ⇌ glycerol + H+ + prostaglandin E2  (cytosol)
   Evidence: PMID 11447235
   MetaNetX MNXR103601

15. MAR01343, EC 3.1.-.-
   H2O + prostaglandin-PGE2-3-glyceryl ester ⇌ glycerol + H+ + prostaglandin E2  (cytosol)
   Evidence: PMID 11447235
   MetaNetX MNXR103602

16. MAR01347, EC 3.5.1.99
   2-arachidonoylglycerol + H2O ⇌ arachidonate + glycerol + H+  (cytosol)
   Genes: FAAH
   Evidence: PMID 12023533, 11585048
   MetaNetX MNXR103699

17. MAR01346, EC 3.5.1.99
   arachidonate + ethanolamine → anandamide + H2O  (cytosol)
   Genes: FAAH
   Evidence: PMID 11585048, 12023533, 12060782, 11585048
   KEGG R09536; MetaNetX MNXR103590

18. MAR01364
   arachidonate + O2- → 12-peroxy-(5Z,8Z,10E,14Z)-eicosatetraenoate + H+  (cytosol)
   Evidence: PMID 2123555 Closed in the default model.

19. MAR01365
   12-peroxy-(5Z,8Z,10E,14Z)-eicosatetraenoate + ascorbate + O2 → 11,15-cyclo-12,14-cycloperoxy-8-hydroperoxy-(5Z,9E)-eicosadienoate + monodehydroascorbate  (cytosol)
   Evidence: PMID 2123555

20. MAR01366
   11,15-cyclo-12,14-cycloperoxy-8-hydroperoxy-(5Z,9E)-eicosadienoate + 4 H+ ⇌ 11,15-cyclo-8,12,14-trihydroxy-(5Z,9E)-eicosadienoic acid + H2O  (cytosol)
   Evidence: PMID 2123555

21. MAR01322, EC 5.3.-.-
   prostaglandin A2 → prostaglandin C2  (cytosol)
   Evidence: PMID 234423
   Rhea 50543, 50540; KEGG R05056; MetaNetX MNXR103969 Closed in the default model.

22. MAR01323, EC 5.3.3.9
   prostaglandin B2 → prostaglandin C2  (cytosol)
   Evidence: PMID 234423
   Rhea 50547, 50544; KEGG R05057; MetaNetX MNXR103970 Closed in the default model.

23. MAR01328
   15-keto-prostaglandin F2alpha + H+ + NADH ⇌ NAD+ + prostaglandin F2alpha  (cytosol)
   KEGG R02683; MetaNetX MNXR107665

24. MAR01325, EC 1.1.1.188
   NAD+ + prostaglandin F2alpha → H+ + NADH + prostaglandin H2  (cytosol)
   Genes: AKR1C3
   KEGG R02264; MetaNetX MNXR107416 Closed in the default model.

25. MAR01312, EC 5.3.99.3
   prostaglandin H2 → prostaglandin E2  (cytosol)
   Genes: PTGES3 or PTGES2 or PTGES
   Evidence: PMID 10922363
   Rhea 12894, 12893; KEGG R02265; MetaNetX MNXR107417 Closed in the default model.

26. MAR01330, EC 5.3.99.2
   prostaglandin H2 → prostaglandin D2  (cytosol)
   Genes: PTGDS or HPGDS
   Rhea 10601, 10600; KEGG R02266; MetaNetX MNXR107418 Closed in the default model.

27. MAR01329, EC 1.1.1.188
   H+ + NADPH + prostaglandin D2 ⇌ NADP+ + prostaglandin F2alpha  (cytosol)
   Genes: AKR1C3
   Rhea 10143, 10140; KEGG R02684; MetaNetX MNXR107666

28. MAR01326, EC 1.1.1.188
   NADP+ + prostaglandin F2alpha → H+ + NADPH + prostaglandin H2  (cytosol)
   Genes: AKR1C3
   Evidence: PMID 12543809, 7948008
   Rhea 45313, 45312; KEGG R02264; MetaNetX MNXR107416 Closed in the default model.

29. MAR01327, EC 1.1.1.184, 1.1.1.189
   NADP+ + prostaglandin F2alpha → H+ + NADPH + prostaglandin E2  (cytosol)
   Genes: DHRS4 or CBR1 or CBR3 or AKR1C3
   Rhea 24509, 24508; KEGG R02581; MetaNetX MNXR107593

30. MAR01332
   H2O + prostaglandin J2 ⇌ prostaglandin D2  (cytosol)
   Evidence: PMID 9755286, 10200320, 10200320, 11786541, 8521498, 8521498, 11786541
   Rhea 50559, 50556; KEGG R02801; MetaNetX MNXR103606, MNXR107733

31. MAR01334
   15-deoxy-PGD2 + H2O ⇌ prostaglandin D2  (cytosol)
   Evidence: PMID 8521498, 11786541
   MetaNetX MNXR103895

32. MAR01336
   15-dehydro-prostaglandin D2 + H+ + NADPH ⇌ NADP+ + prostaglandin D2  (cytosol)
   KEGG R02800; MetaNetX MNXR107732

33. MAR01338
   15-deoxy-delta-12,14-PGD2 + H2O ⇌ prostaglandin D2  (cytosol)

34. MAR01383
   9-deoxy-delta12-PGD2 + H2O ⇌ 2 H+ + prostaglandin D2  (cytosol)
   Evidence: PMID 9755286
   MetaNetX MNXR103953

35. MAR01333
   H2O + prostaglandin J2 ⇌ prostaglandin D2  (endoplasmic reticulum)
   Evidence: PMID 9755286, 10200320, 10200320, 11786541, 8521498, 8521498, 11786541
   Rhea 50559, 50556; KEGG R02801; MetaNetX MNXR103606, MNXR107733

36. MAR01335
   delta-12-prostaglandin J2 + H2O → prostaglandin D2  (endoplasmic reticulum)
   Evidence: PMID 9755286
   KEGG R02801; MetaNetX MNXR103947 Closed in the default model.

37. MAR01337
   13,14-dihydro-15-keto-PGD2 ⇌ 15-dehydro-prostaglandin D2 + 2 H+  (cytosol)

38. MAR01339, EC 5.3.99.5
   12(S)-HHT + H+ + malonic-dialdehyde → prostaglandin H2  (cytosol)
   Genes: TBXAS1
   Evidence: PMID 6812567, 6440597, 11097184, 6440597
   MetaNetX MNXR103501 Closed in the default model.

39. MAR01344, EC 1.1.1.141
   15-oxo-prostaglandin E2-glyceryl ester + H+ + NADPH ⇌ NADP+ + prostaglandin-PGE2-glyceryl ester  (cytosol)
   Genes: HPGD

40. MAR01345
   H2O + prostaglandin-PGB2-glyceryl ester ⇌ prostaglandin-PGE2-glyceryl ester  (cytosol)
   Evidence: PMID 11447235
   MetaNetX MNXR103604

41. MAR01350, EC 1.14.99.1
   2-arachidonoylglycerol + O2 → 12-hydroperoxyeicosatetraenoate-glyceryl-ester  (cytosol)
   Genes: PTGS2 or PTGS1
   Evidence: PMID 12244105
   MetaNetX MNXR103599

42. MAR01370, EC 2.5.1.18
   GSH + prostaglandin A2 ⇌ S-(PGA2)-glutathione  (cytosol)
   Genes: MGST1 or GSTO2 or GSTP1 or MGST2 or GSTT2 or GSTZ1 or GSTT2B or GSTM1 or GSTM5 or GSTM3 or MGST3 or PTGES or GSTO1 or HPGDS or GSTM4 or GSTA4 or GSTA3 or GSTA5 or GSTK1 or GSTM2 or GSTA1 or GSTA2
   Evidence: PMID 9755286
   MetaNetX MNXR103959

43. MAR01374
   15-deoxy-delta-12,14-PGJ2 + H2O ⇌ delta-12-prostaglandin J2  (cytosol)
   KEGG R07067; MetaNetX MNXR110775

44. MAR01373
   delta-12-prostaglandin J2 ⇌ prostaglandin J2  (cytosol)
   KEGG R05058; MetaNetX MNXR103894

45. MAR01367, EC 1.1.1.188, 2.5.1.18
   GSH + prostaglandin J2 ⇌ S-(PGJ2)-glutathione  (cytosol)
   Genes: MGST1 or GSTO2 or GSTP1 or MGST2 or GSTT2 or GSTZ1 or GSTT2B or GSTM1 or GSTM5 or GSTM3 or MGST3 or PTGES or GSTO1 or HPGDS or GSTM4 or GSTA4 or GSTA3 or GSTA5 or AKR1C3 or GSTK1 or GSTM2 or GSTA1 or GSTA2
   Evidence: PMID 9755286, 9755286
   MetaNetX MNXR103951

46. MAR01379, EC 2.5.1.18
   delta-12-prostaglandin J2 + GSH ⇌ S-(9-deoxy-delta9,12-PGD2)-glutathione  (cytosol)
   Genes: MGST1 or GSTO2 or GSTP1 or MGST2 or GSTT2 or GSTZ1 or GSTT2B or GSTM1 or GSTM5 or GSTM3 or MGST3 or PTGES or GSTO1 or HPGDS or GSTM4 or GSTA4 or GSTA3 or GSTA5 or GSTK1 or GSTM2 or GSTA1 or GSTA2
   Evidence: PMID 9755286
   MetaNetX MNXR103952

47. MAR01382, EC 1.1.1.188
   H+ + NADPH + S-(9-deoxy-delta9,12-PGD2)-glutathione ⇌ NADP+ + S-(11-OH-9-deoxy-delta9,12-PGD2)-glutathione  (cytosol)
   Genes: AKR1C3
   Evidence: PMID 9755286
   MetaNetX MNXR103954

48. MAR01375
   15-deoxy-prostaglandin J2 + H2O → prostaglandin J2  (cytosol)
   Evidence: PMID 10200320, 8521498, 11786541
   MetaNetX MNXR103607 Closed in the default model.

49. MAR01376
   15-deoxy-prostaglandin J2 + H2O → delta-12-prostaglandin J2  (cytosol)
   Evidence: PMID 11786541, 8521498, 11786541, 8521498
   MetaNetX MNXR103896 Closed in the default model.

50. MAR01384, EC 2.5.1.18
   9-deoxy-delta12-PGD2 + GSH ⇌ S-(9-deoxy-delta12-PGD2)-glutathione  (cytosol)
   Genes: MGST1 or GSTO2 or GSTP1 or MGST2 or GSTT2 or GSTZ1 or GSTT2B or GSTM1 or GSTM5 or GSTM3 or MGST3 or PTGES or GSTO1 or HPGDS or GSTM4 or GSTA4 or GSTA3 or GSTA5 or GSTK1 or GSTM2 or GSTA1 or GSTA2
   Evidence: PMID 9755286
   MetaNetX MNXR103950

51. MAR01387, EC 1.1.1.188
   H+ + NADPH + S-(9-deoxy-delta12-PGD2)-glutathione ⇌ NADP+ + S-(11-hydroxy-9-deoxy-delta12-PGD2)-glutathione  (cytosol)
   Genes: AKR1C3
   Evidence: PMID 9755286
   MetaNetX MNXR103955

52. MAR01388, EC 1.13.11.33
   dihomo-gamma-linolenate + O2 → 15-HpETrE  (cytosol)
   Genes: ALOX15 or ALOX15B

53. MAR01389
   15(S)-HETrE + H2O ⇌ 15-HpETrE + 2 H+  (cytosol)
   Evidence: PMID 10617998, 1329675
   MetaNetX MNXR103972

54. MAR01390, EC 1.14.99.1
   dihomo-gamma-linolenate + 2 O2 → prostaglandin G1  (cytosol)
   Genes: PTGS2 or PTGS1
   Evidence: PMID 9115911, 9732298
   MetaNetX MNXR103973 Closed in the default model.

55. MAR01391, EC 1.14.99.1
   dihomo-gamma-linolenate + 2 O2 → prostaglandin G1  (endoplasmic reticulum)
   Genes: PTGS2 or PTGS1
   Evidence: PMID 9115911, 9732298
   MetaNetX MNXR103973

56. MAR01393, EC 1.14.99.1
   2 H+ + prostaglandin G1 ⇌ H2O + prostaglandin H1  (endoplasmic reticulum)
   Genes: PTGS2 or PTGS1

57. MAR01395, EC 4.2.1.-
   H2O + prostaglandin A1 → prostaglandin E1  (cytosol)
   Genes: RPP14 or SCARF2
   Evidence: PMID 234423
   Rhea 50551, 50548; MetaNetX MNXR103971 Closed in the default model.

58. MAR01394, EC 5.3.99.3
   prostaglandin E1 → prostaglandin H1  (cytosol)
   Genes: PTGES3 or PTGES2 or PTGES
   Evidence: PMID 9732298, 9115911
   Rhea 50439, 50436; MetaNetX MNXR103985 Closed in the default model.

59. MAR01398, EC 2.5.1.18
   GSH + prostaglandin A1 ⇌ S-(PGA1)-glutathione  (cytosol)
   Genes: MGST1 or GSTO2 or GSTP1 or MGST2 or GSTT2 or GSTZ1 or GSTT2B or GSTM1 or GSTM5 or GSTM3 or MGST3 or PTGES or GSTO1 or HPGDS or GSTM4 or GSTA4 or GSTA3 or GSTA5 or GSTK1 or GSTM2 or GSTA1 or GSTA2
   Evidence: PMID 9755286
   MetaNetX MNXR103961

60. MAR01401, EC 5.3.3.9
   prostaglandin A1 → prostaglandin C1  (cytosol)
   Evidence: PMID 234423
   Rhea 10463, 10460; KEGG R04565; MetaNetX MNXR103960 Closed in the default model.

61. MAR01402, EC 5.3.3.9
   prostaglandin B1 → prostaglandin C1  (cytosol)
   Evidence: PMID 234423
   Rhea 50555, 50552; MetaNetX MNXR103968 Closed in the default model.